Organism: Homo sapiens

Associated metabolites:
PE(18:2(9Z,12Z)/15:0); PE(18:2(9Z,12Z)/16:0); PE(18:2(9Z,12Z)/16:1(9Z)); PE(18:2(9Z,12Z)/18:0); PE(18:2(9Z,12Z)/18:1(11Z)); PE(18:2(9Z,12Z)/18:1(9Z)); PE(18:2(9Z,12Z)/18:2(9Z,12Z)); PE(18:2(9Z,12Z)/18:3(6Z,9Z,12Z)); PE(18:2(9Z,12Z)/18:3(9Z,12Z,15Z)); PE(18:2(9Z,12Z)/18:4(6Z,9Z,12Z,15Z)); PE(18:2(9Z,12Z)/20:0); PE(18:2(9Z,12Z)/20:1(11Z)); PE(18:2(9Z,12Z)/20:2(11Z,14Z)); PE(18:2(9Z,12Z)/20:3(5Z,8Z,11Z)); PE(18:2(9Z,12Z)/20:3(8Z,11Z,14Z)); PE(18:2(9Z,12Z)/20:4(5Z,8Z,11Z,14Z)); PE(18:2(9Z,12Z)/20:4(8Z,11Z,14Z,17Z)); PE(18:2(9Z,12Z)/20:5(5Z,8Z,11Z,14Z,17Z)); PE(18:2(9Z,12Z)/22:0); PE(18:2(9Z,12Z)/22:1(13Z)); PE(18:2(9Z,12Z)/22:2(13Z,16Z)); PE(18:2(9Z,12Z)/22:4(7Z,10Z,13Z,16Z)); PE(18:2(9Z,12Z)/22:5(4Z,7Z,10Z,13Z,16Z)); PE(18:2(9Z,12Z)/22:5(7Z,10Z,13Z,16Z,19Z)); PE(18:2(9Z,12Z)/22:6(4Z,7Z,10Z,13Z,16Z,19Z)); PE(18:2(9Z,12Z)/24:0); PE(18:2(9Z,12Z)/24:1(15Z)); PE(18:2(9Z,12Z)/P-16:0); PE(18:2(9Z,12Z)/P-18:0); PE(18:2(9Z,12Z)/P-18:1(11Z)); PE(18:2(9Z,12Z)/P-18:1(9Z)); PE(18:3(6Z,9Z,12Z)/14:0); PE(18:3(6Z,9Z,12Z)/14:1(9Z)); PE(18:3(6Z,9Z,12Z)/15:0); PE(18:3(6Z,9Z,12Z)/16:0); PE(18:3(6Z,9Z,12Z)/16:1(9Z)); PE(18:3(6Z,9Z,12Z)/18:0); PE(18:3(6Z,9Z,12Z)/18:1(11Z)); PE(18:3(6Z,9Z,12Z)/18:1(9Z)); PE(18:3(6Z,9Z,12Z)/18:2(9Z,12Z)); PE(18:3(6Z,9Z,12Z)/18:3(6Z,9Z,12Z)); PE(18:3(6Z,9Z,12Z)/18:3(9Z,12Z,15Z)); PE(18:3(6Z,9Z,12Z)/18:4(6Z,9Z,12Z,15Z)); PE(18:3(6Z,9Z,12Z)/20:0); PE(18:3(6Z,9Z,12Z)/20:1(11Z)); PE(18:3(6Z,9Z,12Z)/20:2(11Z,14Z)); PE(18:3(6Z,9Z,12Z)/20:3(5Z,8Z,11Z)); PE(18:3(6Z,9Z,12Z)/20:3(8Z,11Z,14Z)); PE(18:3(6Z,9Z,12Z)/20:4(5Z,8Z,11Z,14Z)); PE(18:3(6Z,9Z,12Z)/20:4(8Z,11Z,14Z,17Z)); PE(18:3(6Z,9Z,12Z)/20:5(5Z,8Z,11Z,14Z,17Z)); PE(18:3(6Z,9Z,12Z)/22:0); PE(18:3(6Z,9Z,12Z)/22:1(13Z)); PE(18:3(6Z,9Z,12Z)/22:2(13Z,16Z)); PE(18:3(6Z,9Z,12Z)/22:4(7Z,10Z,13Z,16Z)); PE(18:3(6Z,9Z,12Z)/22:5(4Z,7Z,10Z,13Z,16Z)); PE(18:3(6Z,9Z,12Z)/22:5(7Z,10Z,13Z,16Z,19Z)); PE(18:3(6Z,9Z,12Z)/22:6(4Z,7Z,10Z,13Z,16Z,19Z)); PE(18:3(6Z,9Z,12Z)/24:0); PE(18:3(6Z,9Z,12Z)/24:1(15Z)); PE(18:3(6Z,9Z,12Z)/P-16:0); PE(18:3(6Z,9Z,12Z)/P-18:0); PE(18:3(6Z,9Z,12Z)/P-18:1(11Z)); PE(18:3(6Z,9Z,12Z)/P-18:1(9Z)); PE(18:3(9Z,12Z,15Z)/14:0); PE(18:3(9Z,12Z,15Z)/14:1(9Z)); PE(18:3(9Z,12Z,15Z)/15:0); PE(18:3(9Z,12Z,15Z)/16:0); PE(18:3(9Z,12Z,15Z)/16:1(9Z)); PE(18:3(9Z,12Z,15Z)/18:0); PE(18:3(9Z,12Z,15Z)/18:1(11Z)); PE(18:3(9Z,12Z,15Z)/18:1(9Z)); PE(18:3(9Z,12Z,15Z)/18:2(9Z,12Z)); PE(18:3(9Z,12Z,15Z)/18:3(6Z,9Z,12Z)); PE(18:3(9Z,12Z,15Z)/18:3(9Z,12Z,15Z)); PE(18:3(9Z,12Z,15Z)/18:4(6Z,9Z,12Z,15Z)); PE(18:3(9Z,12Z,15Z)/20:0); PE(18:3(9Z,12Z,15Z)/20:1(11Z)); PE(18:3(9Z,12Z,15Z)/20:2(11Z,14Z)); PE(18:3(9Z,12Z,15Z)/20:3(5Z,8Z,11Z)); PE(18:3(9Z,12Z,15Z)/20:3(8Z,11Z,14Z)); PE(18:3(9Z,12Z,15Z)/20:4(5Z,8Z,11Z,14Z)); PE(18:3(9Z,12Z,15Z)/20:4(8Z,11Z,14Z,17Z)); PE(18:3(9Z,12Z,15Z)/20:5(5Z,8Z,11Z,14Z,17Z)); PE(18:3(9Z,12Z,15Z)/22:0); PE(18:3(9Z,12Z,15Z)/22:1(13Z)); PE(18:3(9Z,12Z,15Z)/22:2(13Z,16Z)); PE(18:3(9Z,12Z,15Z)/22:4(7Z,10Z,13Z,16Z)); PE(18:3(9Z,12Z,15Z)/22:5(4Z,7Z,10Z,13Z,16Z)); PE(18:3(9Z,12Z,15Z)/22:5(7Z,10Z,13Z,16Z,19Z)); PE(18:3(9Z,12Z,15Z)/22:6(4Z,7Z,10Z,13Z,16Z,19Z)); PE(18:3(9Z,12Z,15Z)/24:0); PE(18:3(9Z,12Z,15Z)/24:1(15Z)); PE(18:3(9Z,12Z,15Z)/P-16:0); PE(18:3(9Z,12Z,15Z)/P-18:0); PE(18:3(9Z,12Z,15Z)/P-18:1(11Z)); PE(18:3(9Z,12Z,15Z)/P-18:1(9Z)); PE(18:4(6Z,9Z,12Z,15Z)/14:0); PE(18:4(6Z,9Z,12Z,15Z)/14:1(9Z)); PE(18:4(6Z,9Z,12Z,15Z)/15:0); PE(18:4(6Z,9Z,12Z,15Z)/16:0); PE(18:4(6Z,9Z,12Z,15Z)/16:1(9Z)); PE(18:4(6Z,9Z,12Z,15Z)/18:0); PE(18:4(6Z,9Z,12Z,15Z)/18:1(11Z)); PE(18:4(6Z,9Z,12Z,15Z)/18:1(9Z)); PE(18:4(6Z,9Z,12Z,15Z)/18:2(9Z,12Z)); PE(18:4(6Z,9Z,12Z,15Z)/18:3(6Z,9Z,12Z)); PE(18:4(6Z,9Z,12Z,15Z)/18:3(9Z,12Z,15Z)); PE(18:4(6Z,9Z,12Z,15Z)/18:4(6Z,9Z,12Z,15Z)); PE(18:4(6Z,9Z,12Z,15Z)/20:0); PE(18:4(6Z,9Z,12Z,15Z)/20:1(11Z)); PE(18:4(6Z,9Z,12Z,15Z)/20:2(11Z,14Z)); PE(18:4(6Z,9Z,12Z,15Z)/20:3(5Z,8Z,11Z)); PE(18:4(6Z,9Z,12Z,15Z)/20:3(8Z,11Z,14Z)); PE(18:4(6Z,9Z,12Z,15Z)/20:4(5Z,8Z,11Z,14Z)); PE(18:4(6Z,9Z,12Z,15Z)/20:4(8Z,11Z,14Z,17Z)); PE(18:4(6Z,9Z,12Z,15Z)/20:5(5Z,8Z,11Z,14Z,17Z)); PE(18:4(6Z,9Z,12Z,15Z)/22:0); PE(18:4(6Z,9Z,12Z,15Z)/22:1(13Z)); PE(18:4(6Z,9Z,12Z,15Z)/22:2(13Z,16Z)); PE(18:4(6Z,9Z,12Z,15Z)/22:4(7Z,10Z,13Z,16Z)); PE(18:4(6Z,9Z,12Z,15Z)/22:5(4Z,7Z,10Z,13Z,16Z)); PE(18:4(6Z,9Z,12Z,15Z)/22:5(7Z,10Z,13Z,16Z,19Z)); PE(18:4(6Z,9Z,12Z,15Z)/22:6(4Z,7Z,10Z,13Z,16Z,19Z)); PE(18:4(6Z,9Z,12Z,15Z)/24:0); PE(18:4(6Z,9Z,12Z,15Z)/24:1(15Z)); PE(18:4(6Z,9Z,12Z,15Z)/P-16:0); PE(18:4(6Z,9Z,12Z,15Z)/P-18:0); PE(18:4(6Z,9Z,12Z,15Z)/P-18:1(11Z)); PE(18:4(6Z,9Z,12Z,15Z)/P-18:1(9Z)); PE(20:0/14:0); PE(20:0/14:1(9Z)); PE(20:0/15:0); PE(20:0/16:0); PE(20:0/16:1(9Z)); PE(20:0/18:0); PE(20:0/18:1(11Z)); PE(20:0/18:1(9Z)); PE(20:0/18:2(9Z,12Z)); PE(20:0/18:3(6Z,9Z,12Z)); PE(20:0/18:3(9Z,12Z,15Z)); PE(20:0/18:4(6Z,9Z,12Z,15Z)); PE(20:0/20:0); PE(20:0/20:1(11Z)); PE(20:0/20:2(11Z,14Z)); PE(20:0/20:3(5Z,8Z,11Z)); PE(20:0/20:3(8Z,11Z,14Z)); PE(20:0/20:4(5Z,8Z,11Z,14Z)); PE(20:0/20:4(8Z,11Z,14Z,17Z)); PE(20:0/20:5(5Z,8Z,11Z,14Z,17Z)); PE(20:0/22:0); PE(20:0/22:1(13Z)); PE(20:0/22:2(13Z,16Z)); PE(20:0/22:4(7Z,10Z,13Z,16Z)); PE(20:0/22:5(4Z,7Z,10Z,13Z,16Z)); PE(20:0/22:5(7Z,10Z,13Z,16Z,19Z)); PE(20:0/22:6(4Z,7Z,10Z,13Z,16Z,19Z)); PE(20:0/24:0); PE(20:0/24:1(15Z)); PE(20:0/P-16:0); PE(20:0/P-18:0); PE(20:0/P-18:1(11Z)); PE(20:0/P-18:1(9Z)); PE(20:1(11Z)/14:0); PE(20:1(11Z)/14:1(9Z)); PE(20:1(11Z)/15:0); PE(20:1(11Z)/16:0); PE(20:1(11Z)/16:1(9Z)); PE(20:1(11Z)/18:0); PE(20:1(11Z)/18:1(11Z)); PE(20:1(11Z)/18:1(9Z)); PE(20:1(11Z)/18:2(9Z,12Z)); PE(20:1(11Z)/18:3(6Z,9Z,12Z)); PE(20:1(11Z)/18:3(9Z,12Z,15Z)); PE(20:1(11Z)/18:4(6Z,9Z,12Z,15Z)); PE(20:1(11Z)/20:0); PE(20:1(11Z)/20:1(11Z)); PE(20:1(11Z)/20:2(11Z,14Z)); PE(20:1(11Z)/20:3(5Z,8Z,11Z)); PE(20:1(11Z)/20:3(8Z,11Z,14Z)); PE(20:1(11Z)/20:4(5Z,8Z,11Z,14Z)); PE(20:1(11Z)/20:4(8Z,11Z,14Z,17Z)); PE(20:1(11Z)/20:5(5Z,8Z,11Z,14Z,17Z)); PE(20:1(11Z)/22:0); PE(20:1(11Z)/22:1(13Z)); PE(20:1(11Z)/22:2(13Z,16Z)); PE(20:1(11Z)/22:4(7Z,10Z,13Z,16Z)); PE(20:1(11Z)/22:5(4Z,7Z,10Z,13Z,16Z)); PE(20:1(11Z)/22:5(7Z,10Z,13Z,16Z,19Z)); PE(20:1(11Z)/22:6(4Z,7Z,10Z,13Z,16Z,19Z)); PE(20:1(11Z)/24:0); PE(20:1(11Z)/24:1(15Z)); PE(20:1(11Z)/P-16:0); PE(20:1(11Z)/P-18:0); PE(20:1(11Z)/P-18:1(11Z)); PE(20:1(11Z)/P-18:1(9Z)); PE(20:2(11Z,14Z)/14:0); PE(20:2(11Z,14Z)/14:1(9Z)); PE(20:2(11Z,14Z)/15:0); PE(20:2(11Z,14Z)/16:0); PE(20:2(11Z,14Z)/16:1(9Z)); PE(20:2(11Z,14Z)/18:0); PE(20:2(11Z,14Z)/18:1(11Z)); PE(20:2(11Z,14Z)/18:1(9Z)); PE(20:2(11Z,14Z)/18:2(9Z,12Z)); PE(20:2(11Z,14Z)/18:3(6Z,9Z,12Z)); PE(20:2(11Z,14Z)/18:3(9Z,12Z,15Z)); PE(20:2(11Z,14Z)/18:4(6Z,9Z,12Z,15Z)); PE(20:2(11Z,14Z)/20:0); PE(20:2(11Z,14Z)/20:1(11Z)); PE(20:2(11Z,14Z)/20:2(11Z,14Z)); PE(20:2(11Z,14Z)/20:3(5Z,8Z,11Z)); PE(20:2(11Z,14Z)/20:3(8Z,11Z,14Z)); PE(20:2(11Z,14Z)/20:4(5Z,8Z,11Z,14Z)); PE(20:2(11Z,14Z)/20:4(8Z,11Z,14Z,17Z)); PE(20:2(11Z,14Z)/20:5(5Z,8Z,11Z,14Z,17Z)); PE(20:2(11Z,14Z)/22:0); PE(20:2(11Z,14Z)/22:1(13Z)); PE(20:2(11Z,14Z)/22:2(13Z,16Z)); PE(20:2(11Z,14Z)/22:4(7Z,10Z,13Z,16Z)); PE(20:2(11Z,14Z)/22:5(4Z,7Z,10Z,13Z,16Z)); PE(20:2(11Z,14Z)/22:5(7Z,10Z,13Z,16Z,19Z)); PE(20:2(11Z,14Z)/22:6(4Z,7Z,10Z,13Z,16Z,19Z)); PE(20:2(11Z,14Z)/24:0); PE(20:2(11Z,14Z)/24:1(15Z)); PE(20:2(11Z,14Z)/P-16:0); PE(20:2(11Z,14Z)/P-18:0); PE(20:2(11Z,14Z)/P-18:1(11Z)); PE(20:2(11Z,14Z)/P-18:1(9Z)); PE(20:3(5Z,8Z,11Z)/14:0); PE(20:3(5Z,8Z,11Z)/14:1(9Z)); PE(20:3(5Z,8Z,11Z)/15:0); PE(20:3(5Z,8Z,11Z)/16:0); PE(20:3(5Z,8Z,11Z)/16:1(9Z)); PE(20:3(5Z,8Z,11Z)/18:0); PE(20:3(5Z,8Z,11Z)/18:1(11Z)); PE(20:3(5Z,8Z,11Z)/18:1(9Z)); PE(20:3(5Z,8Z,11Z)/18:2(9Z,12Z)); PE(20:3(5Z,8Z,11Z)/18:3(6Z,9Z,12Z)); PE(20:3(5Z,8Z,11Z)/18:3(9Z,12Z,15Z)); PE(20:3(5Z,8Z,11Z)/18:4(6Z,9Z,12Z,15Z)); PE(20:3(5Z,8Z,11Z)/20:0); PE(20:3(5Z,8Z,11Z)/20:1(11Z)); PE(20:3(5Z,8Z,11Z)/20:2(11Z,14Z)); PE(20:3(5Z,8Z,11Z)/20:3(5Z,8Z,11Z)); PE(20:3(5Z,8Z,11Z)/20:3(8Z,11Z,14Z)); PE(20:3(5Z,8Z,11Z)/20:4(5Z,8Z,11Z,14Z)); PE(20:3(5Z,8Z,11Z)/20:4(8Z,11Z,14Z,17Z)); PE(20:3(5Z,8Z,11Z)/20:5(5Z,8Z,11Z,14Z,17Z)); PE(20:3(5Z,8Z,11Z)/22:0); PE(20:3(5Z,8Z,11Z)/22:1(13Z)); PE(20:3(5Z,8Z,11Z)/22:2(13Z,16Z)); PE(20:3(5Z,8Z,11Z)/22:4(7Z,10Z,13Z,16Z)); PE(20:3(5Z,8Z,11Z)/22:5(4Z,7Z,10Z,13Z,16Z)); PE(20:3(5Z,8Z,11Z)/22:5(7Z,10Z,13Z,16Z,19Z)); PE(20:3(5Z,8Z,11Z)/22:6(4Z,7Z,10Z,13Z,16Z,19Z)); PE(20:3(5Z,8Z,11Z)/24:0); PE(20:3(5Z,8Z,11Z)/24:1(15Z)); PE(20:3(5Z,8Z,11Z)/P-16:0); PE(20:3(5Z,8Z,11Z)/P-18:0); PE(20:3(5Z,8Z,11Z)/P-18:1(11Z)); PE(20:3(5Z,8Z,11Z)/P-18:1(9Z)); PE(20:3(8Z,11Z,14Z)/14:0); PE(20:3(8Z,11Z,14Z)/14:1(9Z)); PE(20:3(8Z,11Z,14Z)/15:0); PE(20:3(8Z,11Z,14Z)/16:0); PE(20:3(8Z,11Z,14Z)/16:1(9Z)); PE(20:3(8Z,11Z,14Z)/18:0); PE(20:3(8Z,11Z,14Z)/18:1(11Z)); PE(20:3(8Z,11Z,14Z)/18:1(9Z)); PE(20:3(8Z,11Z,14Z)/18:2(9Z,12Z)); PE(20:3(8Z,11Z,14Z)/18:3(6Z,9Z,12Z)); PE(20:3(8Z,11Z,14Z)/18:3(9Z,12Z,15Z)); PE(20:3(8Z,11Z,14Z)/18:4(6Z,9Z,12Z,15Z)); PE(20:3(8Z,11Z,14Z)/20:0); PE(20:3(8Z,11Z,14Z)/20:1(11Z)); PE(20:3(8Z,11Z,14Z)/20:2(11Z,14Z)); PE(20:3(8Z,11Z,14Z)/20:3(5Z,8Z,11Z)); PE(20:3(8Z,11Z,14Z)/20:3(8Z,11Z,14Z)); PE(20:3(8Z,11Z,14Z)/20:4(5Z,8Z,11Z,14Z)); PE(20:3(8Z,11Z,14Z)/20:4(8Z,11Z,14Z,17Z)); PE(20:3(8Z,11Z,14Z)/20:5(5Z,8Z,11Z,14Z,17Z)); PE(20:3(8Z,11Z,14Z)/22:0); PE(20:3(8Z,11Z,14Z)/22:1(13Z)); PE(20:3(8Z,11Z,14Z)/22:2(13Z,16Z)); PE(20:3(8Z,11Z,14Z)/22:4(7Z,10Z,13Z,16Z)); PE(20:3(8Z,11Z,14Z)/22:5(4Z,7Z,10Z,13Z,16Z)); PE(20:3(8Z,11Z,14Z)/22:5(7Z,10Z,13Z,16Z,19Z)); PE(20:3(8Z,11Z,14Z)/22:6(4Z,7Z,10Z,13Z,16Z,19Z)); PE(20:3(8Z,11Z,14Z)/24:0); PE(20:3(8Z,11Z,14Z)/24:1(15Z)); PE(20:3(8Z,11Z,14Z)/P-16:0); PE(20:3(8Z,11Z,14Z)/P-18:0); PE(20:3(8Z,11Z,14Z)/P-18:1(11Z)); PE(20:3(8Z,11Z,14Z)/P-18:1(9Z)); PE(20:4(5Z,8Z,11Z,14Z)/14:0); PE(20:4(5Z,8Z,11Z,14Z)/14:1(9Z)); PE(20:4(5Z,8Z,11Z,14Z)/15:0); PE(20:4(5Z,8Z,11Z,14Z)/16:0); PE(20:4(5Z,8Z,11Z,14Z)/16:1(9Z)); PE(20:4(5Z,8Z,11Z,14Z)/18:0); PE(20:4(5Z,8Z,11Z,14Z)/18:1(11Z)); PE(20:4(5Z,8Z,11Z,14Z)/18:1(9Z)); PE(20:4(5Z,8Z,11Z,14Z)/18:2(9Z,12Z)); PE(20:4(5Z,8Z,11Z,14Z)/18:3(6Z,9Z,12Z)); PE(20:4(5Z,8Z,11Z,14Z)/18:3(9Z,12Z,15Z)); PE(20:4(5Z,8Z,11Z,14Z)/18:4(6Z,9Z,12Z,15Z)); PE(20:4(5Z,8Z,11Z,14Z)/20:0); PE(20:4(5Z,8Z,11Z,14Z)/20:1(11Z)); PE(20:4(5Z,8Z,11Z,14Z)/20:2(11Z,14Z)); PE(20:4(5Z,8Z,11Z,14Z)/20:3(5Z,8Z,11Z)); PE(20:4(5Z,8Z,11Z,14Z)/20:3(8Z,11Z,14Z)); PE(20:4(5Z,8Z,11Z,14Z)/20:4(5Z,8Z,11Z,14Z)); PE(20:4(5Z,8Z,11Z,14Z)/20:4(8Z,11Z,14Z,17Z)); PE(20:4(5Z,8Z,11Z,14Z)/20:5(5Z,8Z,11Z,14Z,17Z)); PE(20:4(5Z,8Z,11Z,14Z)/22:0); PE(20:4(5Z,8Z,11Z,14Z)/22:1(13Z)); PE(20:4(5Z,8Z,11Z,14Z)/22:2(13Z,16Z)); PE(20:4(5Z,8Z,11Z,14Z)/22:4(7Z,10Z,13Z,16Z)); PE(20:4(5Z,8Z,11Z,14Z)/22:5(4Z,7Z,10Z,13Z,16Z)); PE(20:4(5Z,8Z,11Z,14Z)/22:5(7Z,10Z,13Z,16Z,19Z)); PE(20:4(5Z,8Z,11Z,14Z)/22:6(4Z,7Z,10Z,13Z,16Z,19Z)); PE(20:4(5Z,8Z,11Z,14Z)/24:0); PE(20:4(5Z,8Z,11Z,14Z)/24:1(15Z)); PE(20:4(5Z,8Z,11Z,14Z)/P-16:0); PE(20:4(5Z,8Z,11Z,14Z)/P-18:0); PE(20:4(5Z,8Z,11Z,14Z)/P-18:1(11Z)); PE(20:4(5Z,8Z,11Z,14Z)/P-18:1(9Z)); PE(20:4(8Z,11Z,14Z,17Z)/14:0); PE(20:4(8Z,11Z,14Z,17Z)/14:1(9Z)); PE(20:4(8Z,11Z,14Z,17Z)/15:0); PE(20:4(8Z,11Z,14Z,17Z)/16:0); PE(20:4(8Z,11Z,14Z,17Z)/16:1(9Z)); PE(20:4(8Z,11Z,14Z,17Z)/18:0); PE(20:4(8Z,11Z,14Z,17Z)/18:1(11Z)); PE(20:4(8Z,11Z,14Z,17Z)/18:1(9Z)); PE(20:4(8Z,11Z,14Z,17Z)/18:2(9Z,12Z)); PE(20:4(8Z,11Z,14Z,17Z)/18:3(6Z,9Z,12Z)); PE(20:4(8Z,11Z,14Z,17Z)/18:3(9Z,12Z,15Z)); PE(20:4(8Z,11Z,14Z,17Z)/18:4(6Z,9Z,12Z,15Z)); PE(20:4(8Z,11Z,14Z,17Z)/20:0); PE(20:4(8Z,11Z,14Z,17Z)/20:1(11Z)); PE(20:4(8Z,11Z,14Z,17Z)/20:2(11Z,14Z)); PE(20:4(8Z,11Z,14Z,17Z)/20:3(5Z,8Z,11Z)); PE(20:4(8Z,11Z,14Z,17Z)/20:3(8Z,11Z,14Z)); PE(20:4(8Z,11Z,14Z,17Z)/20:4(5Z,8Z,11Z,14Z)); PE(20:4(8Z,11Z,14Z,17Z)/20:4(8Z,11Z,14Z,17Z)); PE(20:4(8Z,11Z,14Z,17Z)/20:5(5Z,8Z,11Z,14Z,17Z)); PE(20:4(8Z,11Z,14Z,17Z)/22:0); PE(20:4(8Z,11Z,14Z,17Z)/22:1(13Z)); PE(20:4(8Z,11Z,14Z,17Z)/22:2(13Z,16Z)); PE(20:4(8Z,11Z,14Z,17Z)/22:4(7Z,10Z,13Z,16Z)); PE(20:4(8Z,11Z,14Z,17Z)/22:5(4Z,7Z,10Z,13Z,16Z)); PE(20:4(8Z,11Z,14Z,17Z)/22:5(7Z,10Z,13Z,16Z,19Z)); PE(20:4(8Z,11Z,14Z,17Z)/22:6(4Z,7Z,10Z,13Z,16Z,19Z)); PE(20:4(8Z,11Z,14Z,17Z)/24:0); PE(20:4(8Z,11Z,14Z,17Z)/24:1(15Z)); PE(20:4(8Z,11Z,14Z,17Z)/P-16:0); PE(20:4(8Z,11Z,14Z,17Z)/P-18:0); PE(20:4(8Z,11Z,14Z,17Z)/P-18:1(11Z)); PE(20:4(8Z,11Z,14Z,17Z)/P-18:1(9Z)); PE(20:5(5Z,8Z,11Z,14Z,17Z)/14:0); PE(20:5(5Z,8Z,11Z,14Z,17Z)/14:1(9Z)); PE(20:5(5Z,8Z,11Z,14Z,17Z)/15:0); PE(20:5(5Z,8Z,11Z,14Z,17Z)/16:0); PE(20:5(5Z,8Z,11Z,14Z,17Z)/16:1(9Z)); PE(20:5(5Z,8Z,11Z,14Z,17Z)/18:0); PE(20:5(5Z,8Z,11Z,14Z,17Z)/18:1(11Z)); PE(20:5(5Z,8Z,11Z,14Z,17Z)/18:1(9Z)); PE(20:5(5Z,8Z,11Z,14Z,17Z)/18:2(9Z,12Z)); PE(20:5(5Z,8Z,11Z,14Z,17Z)/18:3(6Z,9Z,12Z)); PE(20:5(5Z,8Z,11Z,14Z,17Z)/18:3(9Z,12Z,15Z)); PE(20:5(5Z,8Z,11Z,14Z,17Z)/18:4(6Z,9Z,12Z,15Z)); PE(20:5(5Z,8Z,11Z,14Z,17Z)/20:0); PE(20:5(5Z,8Z,11Z,14Z,17Z)/20:1(11Z)); PE(20:5(5Z,8Z,11Z,14Z,17Z)/20:2(11Z,14Z)); PE(20:5(5Z,8Z,11Z,14Z,17Z)/20:3(5Z,8Z,11Z)); PE(20:5(5Z,8Z,11Z,14Z,17Z)/20:3(8Z,11Z,14Z)); PE(20:5(5Z,8Z,11Z,14Z,17Z)/20:4(5Z,8Z,11Z,14Z)); PE(20:5(5Z,8Z,11Z,14Z,17Z)/20:4(8Z,11Z,14Z,17Z)); PE(20:5(5Z,8Z,11Z,14Z,17Z)/20:5(5Z,8Z,11Z,14Z,17Z)); PE(20:5(5Z,8Z,11Z,14Z,17Z)/22:0); PE(20:5(5Z,8Z,11Z,14Z,17Z)/22:1(13Z)); PE(20:5(5Z,8Z,11Z,14Z,17Z)/22:2(13Z,16Z)); PE(20:5(5Z,8Z,11Z,14Z,17Z)/22:4(7Z,10Z,13Z,16Z)); PE(20:5(5Z,8Z,11Z,14Z,17Z)/22:5(4Z,7Z,10Z,13Z,16Z)); PE(20:5(5Z,8Z,11Z,14Z,17Z)/22:5(7Z,10Z,13Z,16Z,19Z)); PE(20:5(5Z,8Z,11Z,14Z,17Z)/22:6(4Z,7Z,10Z,13Z,16Z,19Z)); PE(20:5(5Z,8Z,11Z,14Z,17Z)/24:0); PE(20:5(5Z,8Z,11Z,14Z,17Z)/24:1(15Z)); PE(20:5(5Z,8Z,11Z,14Z,17Z)/P-16:0); PE(20:5(5Z,8Z,11Z,14Z,17Z)/P-18:0); PE(20:5(5Z,8Z,11Z,14Z,17Z)/P-18:1(11Z)); PE(20:5(5Z,8Z,11Z,14Z,17Z)/P-18:1(9Z)); PE(22:0/14:0); PE(22:0/14:1(9Z)); PE(22:0/15:0); PE(22:0/16:0); PE(22:0/16:1(9Z)); PE(22:0/18:0); PE(22:0/18:1(11Z)); PE(22:0/18:1(9Z)); PE(22:0/18:2(9Z,12Z)); PE(22:0/18:3(6Z,9Z,12Z)); PE(22:0/18:3(9Z,12Z,15Z)); PE(22:0/18:4(6Z,9Z,12Z,15Z)); PE(22:0/20:0); PE(22:0/20:1(11Z)); PE(22:0/20:2(11Z,14Z)); PE(22:0/20:3(5Z,8Z,11Z)); PE(22:0/20:3(8Z,11Z,14Z)); PE(22:0/20:4(5Z,8Z,11Z,14Z)); PE(22:0/20:4(8Z,11Z,14Z,17Z)); PE(22:0/20:5(5Z,8Z,11Z,14Z,17Z)); PE(22:0/22:0); PE(22:0/22:1(13Z)); PE(22:0/22:2(13Z,16Z)); PE(22:0/22:4(7Z,10Z,13Z,16Z)); PE(22:0/22:5(4Z,7Z,10Z,13Z,16Z)); PE(22:0/22:5(7Z,10Z,13Z,16Z,19Z)); PE(22:0/22:6(4Z,7Z,10Z,13Z,16Z,19Z)); PE(22:0/24:0); PE(22:0/24:1(15Z)); PE(22:0/P-16:0); PE(22:0/P-18:0); PE(22:0/P-18:1(11Z)); PE(22:0/P-18:1(9Z)); PE(22:1(13Z)/14:0); PE(22:1(13Z)/14:1(9Z)); PE(22:1(13Z)/15:0); PE(22:1(13Z)/16:0); PE(22:1(13Z)/16:1(9Z)); PE(22:1(13Z)/18:0); PE(22:1(13Z)/18:1(11Z)); PE(22:1(13Z)/18:1(9Z)); PE(22:1(13Z)/18:2(9Z,12Z)); PE(22:1(13Z)/18:3(6Z,9Z,12Z)); PE(22:1(13Z)/18:3(9Z,12Z,15Z)); PE(22:1(13Z)/18:4(6Z,9Z,12Z,15Z)); PE(22:1(13Z)/20:0); PE(22:1(13Z)/20:1(11Z)); PE(22:1(13Z)/20:2(11Z,14Z)); PE(22:1(13Z)/20:3(5Z,8Z,11Z)); PE(22:1(13Z)/20:3(8Z,11Z,14Z)); PE(22:1(13Z)/20:4(5Z,8Z,11Z,14Z)); PE(22:1(13Z)/20:4(8Z,11Z,14Z,17Z)); PE(22:1(13Z)/20:5(5Z,8Z,11Z,14Z,17Z)); PE(22:1(13Z)/22:0); PE(22:1(13Z)/22:1(13Z)); PE(22:1(13Z)/22:2(13Z,16Z)); PE(22:1(13Z)/22:4(7Z,10Z,13Z,16Z)); PE(22:1(13Z)/22:5(4Z,7Z,10Z,13Z,16Z)); PE(22:1(13Z)/22:5(7Z,10Z,13Z,16Z,19Z)); PE(22:1(13Z)/22:6(4Z,7Z,10Z,13Z,16Z,19Z)); PE(22:1(13Z)/24:0); PE(22:1(13Z)/24:1(15Z)); PE(22:1(13Z)/P-16:0); PE(22:1(13Z)/P-18:0); PE(22:1(13Z)/P-18:1(11Z)); PE(22:1(13Z)/P-18:1(9Z)); PE(22:2(13Z,16Z)/14:0); PE(22:2(13Z,16Z)/14:1(9Z)); PE(22:2(13Z,16Z)/15:0); PE(22:2(13Z,16Z)/16:0); PE(22:2(13Z,16Z)/16:1(9Z)); PE(22:2(13Z,16Z)/18:0); PE(22:2(13Z,16Z)/18:1(11Z)); PE(22:2(13Z,16Z)/18:1(9Z)); PE(22:2(13Z,16Z)/18:2(9Z,12Z)); PE(22:2(13Z,16Z)/18:3(6Z,9Z,12Z)); PE(22:2(13Z,16Z)/18:3(9Z,12Z,15Z)); PE(22:2(13Z,16Z)/18:4(6Z,9Z,12Z,15Z)); PE(22:2(13Z,16Z)/20:0); PE(22:2(13Z,16Z)/20:1(11Z)); PE(22:2(13Z,16Z)/20:2(11Z,14Z)); PE(22:2(13Z,16Z)/20:3(5Z,8Z,11Z)); PE(22:2(13Z,16Z)/20:3(8Z,11Z,14Z)); PE(22:2(13Z,16Z)/20:4(5Z,8Z,11Z,14Z)); PE(22:2(13Z,16Z)/20:4(8Z,11Z,14Z,17Z)); PE(22:2(13Z,16Z)/20:5(5Z,8Z,11Z,14Z,17Z)); PE(22:2(13Z,16Z)/22:0); PE(22:2(13Z,16Z)/22:1(13Z)); PE(22:2(13Z,16Z)/22:2(13Z,16Z)); PE(22:2(13Z,16Z)/22:4(7Z,10Z,13Z,16Z)); PE(22:2(13Z,16Z)/22:5(4Z,7Z,10Z,13Z,16Z)); PE(22:2(13Z,16Z)/22:5(7Z,10Z,13Z,16Z,19Z)); PE(22:2(13Z,16Z)/22:6(4Z,7Z,10Z,13Z,16Z,19Z)); PE(22:2(13Z,16Z)/24:0); PE(22:2(13Z,16Z)/24:1(15Z)); PE(22:2(13Z,16Z)/P-16:0); PE(22:2(13Z,16Z)/P-18:0); PE(22:2(13Z,16Z)/P-18:1(11Z)); PE(22:2(13Z,16Z)/P-18:1(9Z)); PE(22:4(7Z,10Z,13Z,16Z)/14:0); PE(22:4(7Z,10Z,13Z,16Z)/14:1(9Z)); PE(22:4(7Z,10Z,13Z,16Z)/15:0); PE(22:4(7Z,10Z,13Z,16Z)/16:0); PE(22:4(7Z,10Z,13Z,16Z)/16:1(9Z)); PE(22:4(7Z,10Z,13Z,16Z)/18:0); PE(22:4(7Z,10Z,13Z,16Z)/18:1(11Z)); PE(22:4(7Z,10Z,13Z,16Z)/18:1(9Z)); PE(22:4(7Z,10Z,13Z,16Z)/18:2(9Z,12Z)); PE(22:4(7Z,10Z,13Z,16Z)/18:3(6Z,9Z,12Z)); PE(22:4(7Z,10Z,13Z,16Z)/18:3(9Z,12Z,15Z)); PE(22:4(7Z,10Z,13Z,16Z)/18:4(6Z,9Z,12Z,15Z)); PE(22:4(7Z,10Z,13Z,16Z)/20:0); PE(22:4(7Z,10Z,13Z,16Z)/20:1(11Z)); PE(22:4(7Z,10Z,13Z,16Z)/20:2(11Z,14Z)); PE(22:4(7Z,10Z,13Z,16Z)/20:3(5Z,8Z,11Z)); PE(22:4(7Z,10Z,13Z,16Z)/20:4(5Z,8Z,11Z,14Z)); PE(22:4(7Z,10Z,13Z,16Z)/20:4(8Z,11Z,14Z,17Z)); PE(22:4(7Z,10Z,13Z,16Z)/20:5(5Z,8Z,11Z,14Z,17Z)); PE(22:4(7Z,10Z,13Z,16Z)/22:0); PE(22:4(7Z,10Z,13Z,16Z)/22:1(13Z)); PE(22:4(7Z,10Z,13Z,16Z)/22:2(13Z,16Z)); PE(22:4(7Z,10Z,13Z,16Z)/22:4(7Z,10Z,13Z,16Z)); PE(22:4(7Z,10Z,13Z,16Z)/22:5(4Z,7Z,10Z,13Z,16Z)); PE(22:4(7Z,10Z,13Z,16Z)/22:5(7Z,10Z,13Z,16Z,19Z)); PE(22:4(7Z,10Z,13Z,16Z)/22:6(4Z,7Z,10Z,13Z,16Z,19Z)); PE(22:4(7Z,10Z,13Z,16Z)/24:0); PE(22:4(7Z,10Z,13Z,16Z)/24:1(15Z)); PE(22:4(7Z,10Z,13Z,16Z)/20:3(8Z,11Z,14Z)); PE(22:4(7Z,10Z,13Z,16Z)/P-16:0); PE(22:4(7Z,10Z,13Z,16Z)/P-18:0); PE(22:4(7Z,10Z,13Z,16Z)/P-18:1(11Z)); PE(22:4(7Z,10Z,13Z,16Z)/P-18:1(9Z)); PE(22:5(4Z,7Z,10Z,13Z,16Z)/14:0); PE(22:5(4Z,7Z,10Z,13Z,16Z)/14:1(9Z)); PE(22:5(4Z,7Z,10Z,13Z,16Z)/15:0); PE(22:5(4Z,7Z,10Z,13Z,16Z)/16:0); PE(22:5(4Z,7Z,10Z,13Z,16Z)/16:1(9Z)); PE(22:5(4Z,7Z,10Z,13Z,16Z)/18:0); PE(22:5(4Z,7Z,10Z,13Z,16Z)/18:1(11Z)); PE(22:5(4Z,7Z,10Z,13Z,16Z)/18:1(9Z)); PE(22:5(4Z,7Z,10Z,13Z,16Z)/18:2(9Z,12Z)); PE(22:5(4Z,7Z,10Z,13Z,16Z)/18:3(6Z,9Z,12Z)); PE(22:5(4Z,7Z,10Z,13Z,16Z)/18:3(9Z,12Z,15Z)); PE(22:5(4Z,7Z,10Z,13Z,16Z)/18:4(6Z,9Z,12Z,15Z)); PE(22:5(4Z,7Z,10Z,13Z,16Z)/20:0); PE(22:5(4Z,7Z,10Z,13Z,16Z)/20:1(11Z)); PE(22:5(4Z,7Z,10Z,13Z,16Z)/20:2(11Z,14Z)); PE(22:5(4Z,7Z,10Z,13Z,16Z)/20:3(5Z,8Z,11Z)); PE(22:5(4Z,7Z,10Z,13Z,16Z)/20:3(8Z,11Z,14Z)); PE(22:5(4Z,7Z,10Z,13Z,16Z)/20:4(5Z,8Z,11Z,14Z)); PE(22:5(4Z,7Z,10Z,13Z,16Z)/20:4(8Z,11Z,14Z,17Z)); PE(22:5(4Z,7Z,10Z,13Z,16Z)/20:5(5Z,8Z,11Z,14Z,17Z)); PE(22:5(4Z,7Z,10Z,13Z,16Z)/22:0); PE(22:5(4Z,7Z,10Z,13Z,16Z)/22:1(13Z)); PE(22:5(4Z,7Z,10Z,13Z,16Z)/22:2(13Z,16Z)); PE(22:5(4Z,7Z,10Z,13Z,16Z)/22:4(7Z,10Z,13Z,16Z)); PE(22:5(4Z,7Z,10Z,13Z,16Z)/22:5(4Z,7Z,10Z,13Z,16Z)); PE(22:5(4Z,7Z,10Z,13Z,16Z)/22:5(7Z,10Z,13Z,16Z,19Z)); PE(22:5(4Z,7Z,10Z,13Z,16Z)/22:6(4Z,7Z,10Z,13Z,16Z,19Z)); PE(22:5(4Z,7Z,10Z,13Z,16Z)/24:0); PE(22:5(4Z,7Z,10Z,13Z,16Z)/24:1(15Z)); PE(22:5(4Z,7Z,10Z,13Z,16Z)/P-16:0); PE(22:5(4Z,7Z,10Z,13Z,16Z)/P-18:0); PE(22:5(4Z,7Z,10Z,13Z,16Z)/P-18:1(11Z)); PE(22:5(4Z,7Z,10Z,13Z,16Z)/P-18:1(9Z)); PE(22:5(7Z,10Z,13Z,16Z,19Z)/14:0); PE(22:5(7Z,10Z,13Z,16Z,19Z)/14:1(9Z)); PE(22:5(7Z,10Z,13Z,16Z,19Z)/15:0); PE(22:5(7Z,10Z,13Z,16Z,19Z)/16:0); PE(22:5(7Z,10Z,13Z,16Z,19Z)/16:1(9Z)); PE(22:5(7Z,10Z,13Z,16Z,19Z)/18:0); PE(22:5(7Z,10Z,13Z,16Z,19Z)/18:1(11Z)); PE(22:5(7Z,10Z,13Z,16Z,19Z)/18:1(9Z)); PE(22:5(7Z,10Z,13Z,16Z,19Z)/18:2(9Z,12Z)); PE(22:5(7Z,10Z,13Z,16Z,19Z)/18:3(6Z,9Z,12Z)); PE(22:5(7Z,10Z,13Z,16Z,19Z)/18:3(9Z,12Z,15Z)); PE(22:5(7Z,10Z,13Z,16Z,19Z)/18:4(6Z,9Z,12Z,15Z)); PE(22:5(7Z,10Z,13Z,16Z,19Z)/20:0); PE(22:5(7Z,10Z,13Z,16Z,19Z)/20:1(11Z)); PE(22:5(7Z,10Z,13Z,16Z,19Z)/20:2(11Z,14Z)); PE(22:5(7Z,10Z,13Z,16Z,19Z)/20:3(5Z,8Z,11Z)); PE(22:5(7Z,10Z,13Z,16Z,19Z)/20:3(8Z,11Z,14Z)); PE(22:5(7Z,10Z,13Z,16Z,19Z)/20:4(5Z,8Z,11Z,14Z)); PE(22:5(7Z,10Z,13Z,16Z,19Z)/20:4(8Z,11Z,14Z,17Z)); PE(22:5(7Z,10Z,13Z,16Z,19Z)/20:5(5Z,8Z,11Z,14Z,17Z)); PE(22:5(7Z,10Z,13Z,16Z,19Z)/22:0); PE(22:5(7Z,10Z,13Z,16Z,19Z)/22:1(13Z)); PE(22:5(7Z,10Z,13Z,16Z,19Z)/22:2(13Z,16Z)); PE(22:5(7Z,10Z,13Z,16Z,19Z)/22:4(7Z,10Z,13Z,16Z)); PE(22:5(7Z,10Z,13Z,16Z,19Z)/22:5(4Z,7Z,10Z,13Z,16Z)); PE(22:5(7Z,10Z,13Z,16Z,19Z)/22:5(7Z,10Z,13Z,16Z,19Z)); PE(22:5(7Z,10Z,13Z,16Z,19Z)/22:6(4Z,7Z,10Z,13Z,16Z,19Z)); PE(22:5(7Z,10Z,13Z,16Z,19Z)/24:0); PE(22:5(7Z,10Z,13Z,16Z,19Z)/24:1(15Z)); PE(22:5(7Z,10Z,13Z,16Z,19Z)/P-16:0); PE(22:5(7Z,10Z,13Z,16Z,19Z)/P-18:0); PE(22:5(7Z,10Z,13Z,16Z,19Z)/P-18:1(11Z)); PE(22:5(7Z,10Z,13Z,16Z,19Z)/P-18:1(9Z)); PE(22:6(4Z,7Z,10Z,13Z,16Z,19Z)/14:0); PE(22:6(4Z,7Z,10Z,13Z,16Z,19Z)/14:1(9Z)); PE(22:6(4Z,7Z,10Z,13Z,16Z,19Z)/15:0); PE(22:6(4Z,7Z,10Z,13Z,16Z,19Z)/16:0); PE(22:6(4Z,7Z,10Z,13Z,16Z,19Z)/16:1(9Z)); PE(22:6(4Z,7Z,10Z,13Z,16Z,19Z)/18:0); PE(22:6(4Z,7Z,10Z,13Z,16Z,19Z)/18:1(11Z)); PE(22:6(4Z,7Z,10Z,13Z,16Z,19Z)/18:1(9Z)); PE(22:6(4Z,7Z,10Z,13Z,16Z,19Z)/18:2(9Z,12Z)); PE(22:6(4Z,7Z,10Z,13Z,16Z,19Z)/18:3(6Z,9Z,12Z)); PE(22:6(4Z,7Z,10Z,13Z,16Z,19Z)/18:3(9Z,12Z,15Z)); PE(22:6(4Z,7Z,10Z,13Z,16Z,19Z)/18:4(6Z,9Z,12Z,15Z)); PE(22:6(4Z,7Z,10Z,13Z,16Z,19Z)/20:0); PE(22:6(4Z,7Z,10Z,13Z,16Z,19Z)/20:1(11Z)); PE(22:6(4Z,7Z,10Z,13Z,16Z,19Z)/20:2(11Z,14Z)); PE(22:6(4Z,7Z,10Z,13Z,16Z,19Z)/20:3(5Z,8Z,11Z)); PE(22:6(4Z,7Z,10Z,13Z,16Z,19Z)/20:3(8Z,11Z,14Z)); PE(22:6(4Z,7Z,10Z,13Z,16Z,19Z)/20:4(5Z,8Z,11Z,14Z)); PE(22:6(4Z,7Z,10Z,13Z,16Z,19Z)/20:4(8Z,11Z,14Z,17Z)); PE(22:6(4Z,7Z,10Z,13Z,16Z,19Z)/20:5(5Z,8Z,11Z,14Z,17Z)); PE(22:6(4Z,7Z,10Z,13Z,16Z,19Z)/22:0); PE(22:6(4Z,7Z,10Z,13Z,16Z,19Z)/22:1(13Z)); PE(22:6(4Z,7Z,10Z,13Z,16Z,19Z)/22:2(13Z,16Z)); PE(22:6(4Z,7Z,10Z,13Z,16Z,19Z)/22:4(7Z,10Z,13Z,16Z)); PE(22:6(4Z,7Z,10Z,13Z,16Z,19Z)/22:5(4Z,7Z,10Z,13Z,16Z)); PE(22:6(4Z,7Z,10Z,13Z,16Z,19Z)/22:5(7Z,10Z,13Z,16Z,19Z)); PE(22:6(4Z,7Z,10Z,13Z,16Z,19Z)/22:6(4Z,7Z,10Z,13Z,16Z,19Z)); PE(22:6(4Z,7Z,10Z,13Z,16Z,19Z)/24:0); PE(22:6(4Z,7Z,10Z,13Z,16Z,19Z)/24:1(15Z)); PE(22:6(4Z,7Z,10Z,13Z,16Z,19Z)/P-16:0); PE(22:6(4Z,7Z,10Z,13Z,16Z,19Z)/P-18:0); PE(22:6(4Z,7Z,10Z,13Z,16Z,19Z)/P-18:1(11Z)); PE(22:6(4Z,7Z,10Z,13Z,16Z,19Z)/P-18:1(9Z)); PE(24:0/14:0); PE(24:0/14:1(9Z)); PE(24:0/15:0); PE(24:0/16:0); PE(24:0/16:1(9Z)); PE(24:0/18:0); PE(24:0/18:1(11Z)); PE(24:0/18:1(9Z)); PE(24:0/18:2(9Z,12Z)); PE(24:0/18:3(6Z,9Z,12Z)); PE(24:0/18:3(9Z,12Z,15Z)); PE(24:0/18:4(6Z,9Z,12Z,15Z)); PE(24:0/20:0); PE(24:0/20:1(11Z)); PE(24:0/20:2(11Z,14Z)); PE(24:0/20:3(5Z,8Z,11Z)); PE(24:0/20:3(8Z,11Z,14Z)); PE(24:0/20:4(5Z,8Z,11Z,14Z)); PE(24:0/20:4(8Z,11Z,14Z,17Z)); PE(24:0/20:5(5Z,8Z,11Z,14Z,17Z)); PE(24:0/22:0); PE(24:0/22:1(13Z)); PE(24:0/22:2(13Z,16Z)); PE(24:0/22:4(7Z,10Z,13Z,16Z)); PE(24:0/22:5(4Z,7Z,10Z,13Z,16Z)); PE(24:0/22:5(7Z,10Z,13Z,16Z,19Z)); PE(24:0/22:6(4Z,7Z,10Z,13Z,16Z,19Z)); PE(24:0/24:0); PE(24:0/24:1(15Z)); PE(24:0/P-16:0); PE(24:0/P-18:0); PE(24:0/P-18:1(11Z)); PE(24:0/P-18:1(9Z)); PE(24:1(15Z)/14:0); PE(24:1(15Z)/14:1(9Z)); PE(24:1(15Z)/15:0); PE(24:1(15Z)/16:0); PE(24:1(15Z)/16:1(9Z)); PE(24:1(15Z)/18:0); PE(24:1(15Z)/18:1(11Z)); PE(24:1(15Z)/18:1(9Z)); PE(24:1(15Z)/18:2(9Z,12Z)); PE(24:1(15Z)/18:3(6Z,9Z,12Z)); PE(24:1(15Z)/18:3(9Z,12Z,15Z)); PE(24:1(15Z)/18:4(6Z,9Z,12Z,15Z)); PE(24:1(15Z)/20:0); PE(24:1(15Z)/20:1(11Z)); PE(24:1(15Z)/20:2(11Z,14Z)); PE(24:1(15Z)/20:3(5Z,8Z,11Z)); PE(24:1(15Z)/20:3(8Z,11Z,14Z)); PE(24:1(15Z)/20:4(5Z,8Z,11Z,14Z)); PE(24:1(15Z)/20:4(8Z,11Z,14Z,17Z)); PE(24:1(15Z)/20:5(5Z,8Z,11Z,14Z,17Z)); PE(24:1(15Z)/22:0); PE(24:1(15Z)/22:1(13Z))

Protein: Phospholipid scramblase 1 (gene PLSCR1, UniProt O15162, HMDBP01967, locus 3q23); also called Ca(2+)-dependent phospholipid scramblase 1, Erythrocyte phospholipid scramblase, MmTRA1b, PL scramblase 1 (part 3 of 12)